Sulfur Metabolism (Butanesulfonate) (PW457125)

Organism: Escherichia coli O26:H11 str. 11368
Category: Metabolic
Propagated by homology from PW000923

Description:
The sulfur metabolism pathway starts in three possible ways. The first is the uptake of sulfate through an active transport reaction via a sulfate transport system containing an ATP-binding protein which hydrolyses ATP. Sulfate is converted by the sulfate adenylyltransferase enzymatic complex to adenosine phosphosulfate through the addition of adenine from a molecule of ATP, along with one phosphate group. Adenosine phosphosulfate is further converted to phoaphoadenosine phosphosulfate through an ATP hydrolysis and dehydrogenation reaction by the adenylyl-sulfate kinase. Phoaphoadenosine phosphosulfate is finally dehydrogenated and converted to sulfite by phosphoadenosine phosphosulfate reductase. This reaction requires magnesium, and adenosine 3',5'-diphosphate is the bi-product. A thioredoxin is also oxidized. Sulfite can also be produced from the dehydrogenation of cyanide along with the conversion of thiosulfate to thiocyanate by the thiosulfate sulfurtransferase enzymatic complex. Sulfite next undergoes a series of reactions that lead to the production of pyruvic acid, which is a precursor for pathways such as gluconeogenesis. The first reaction in this series is the conversion of sulfite to hydrogen sulfide through hygrogenation and the deoxygenation of sulfite to form a water molecule. The reaction is catalyzed by the sulfite reductase [NADPH] flavoprotein alpha and beta components. Siroheme, 4Fe-4S, flavin mononucleotide, and FAD function as cofactors or prosthetic groups. Hydrogen sulfide next undergoes dehydrogenation in a reversible reaction to form L-Cysteine and acetic acid, via the cysteine synthase complex and the coenzyme pyridoxal 5'-phosphate. L-Cysteine is dehydrogenated and converted to 2-aminoacrylic acid (a bronsted acid) and hydrogen sulfide(which may be reused) by a larger enzymatic complex composed of cysteine synthase A/B, protein malY, cystathionine-β-lyase, and tryptophanase, along with the coenzyme pyridoxal 5'-phosphate. 2-aminoacrylic acid isomerizes to 2-iminopropanoate, which along with a water molecule and a hydrogen ion is lastly converted to pyruvic acid and ammonium in a spontaneous fashion. The second possible initial starting point for sulfur metabolism is the import of taurine(an alternate sulfur source) into the cytoplasm via the taurine ABC transporter complex. Taurine, oxoglutaric acid, and oxygen are converted to sulfite by the alpha-ketoglutarate-dependent taurine dioxygenase. Carbon dioxide, succinic acid, and aminoacetaldehyde are bi-products of this reaction. Sulfite next enters pyruvic acid synthesis as already described. The third variant of sulfur metabolism starts with the import of an alkyl sulfate, in this case 1-butanesulfonate, into the cytoplasm via an aliphatic sulfonate ABC transporter complex which hydrolyses ATP. 1-butanesulfonate is dehydrogenated and along with oxygen is converted to sulfite and betaine aldehyde by the FMNH2-dependent alkanesulfonate monooxygenase enzyme. Water and flavin mononucleotide(which is used in a subsequent reaction as a prosthetic group) are also produced. Sulfite is next converted to pyruvic acid by the process already described.